GCA_000011065.1 (dienerlab/2026_strain_course): alkane biosynthesis I
Organism: an organism or community that the file does not name
4 reactions and 1 gene.

1. myristate-[acyl-carrier-protein] ligase (rxn08014_c0), EC 6.2.1.20
   ATP + ACP + Myristic acid -> H+ + AMP + PPi + Myristoyl-ACP  (cytosol)
   Genes: AE015928_1_3641

2. laurate-[acyl-carrier-protein] ligase (rxn08020_c0), EC 6.2.1.20
   ATP + ACP + ddca -> H+ + AMP + PPi + Dodecanoyl-ACP  (cytosol)
   Genes: AE015928_1_3641

3. acyl-[acyl-carrier-protein] synthetase  (n-C10:0) (rxn08021_c0), EC 6.2.1.20
   ATP + ACP + Decanoate -> H+ + AMP + PPi + Decanoyl-ACP  (cytosol)
   Genes: AE015928_1_3641

4. acyl-[acyl-carrier-protein] synthetase  (n-C8:0) (rxn08022_c0), EC 6.2.1.20
   ATP + ACP + octanoate -> H+ + AMP + PPi + Octanoyl-ACP  (cytosol)
   Genes: AE015928_1_3641